NT5020 (franciscozorrilla/melanie_screen_GEMs): Butanoate metabolism
Organism: an organism or community that the file does not name
3 reactions and 3 genes.
The model file names no subsystems; reactions are grouped by the subsystem or pathway that their identifiers have in BiGG, VMH, KEGG or MetaCyc, so a group may be only a fragment of its pathway.

1. Butyrate kinase (BUTKr), EC 2.7.2.7
   ATP + Butyrate (n-C4:0) → ADP + Butanoyl phosphate  (cytosol)
   Genes: NC_014370_1_759

2. Phosphate butyryltransferase (PBUTT), EC 2.3.1.19
   Butanoyl-CoA + Phosphate ⇌ CoA + Butanoyl phosphate  (cytosol)
   Genes: NC_014370_1_760

3. HCO3 equilibration reaction (HCO3E), EC 4.2.1.1
   CO2 + H2O ⇌ H+ + Bicarbonate  (cytosol)
   Genes: NC_014371_1_213 (can also be spontaneous)